One subsystem of AGORA2 Aeromonas hydrophila subsp hydrophila ATCC 7966, a genome-scale metabolic model of Aeromonas hydrophila subsp hydrophila ATCC 7966, version 2.01: 4 reactions and 3 genes.

1. Dimethylallyltranstransferase, EC 2.5.1.1
   Dimethylallyl diphosphate + Isopentenyl diphosphate => Geranyl diphosphate + Diphosphate  (cytosol)
   Genes: g.26547.CDS.3802 and unknown genes and g.26547.CDS.364

2. Geranyltranstransferase, EC 2.5.1.10
   Geranyl diphosphate + Isopentenyl diphosphate => Farnesyl diphosphate + Diphosphate  (cytosol)
   Genes: (unknown gene and g.26547.CDS.364 and unknown gene and g.26547.CDS.3802) or g.26547.CDS.3802

3. Farnesyltranstransferase, EC 2.5.1.29
   Farnesyl diphosphate + Isopentenyl diphosphate => 2-trans,6-trans,10-trans-geranylgeranyl diphosphate(3-) + Diphosphate  (cytosol)
   Genes: g.26547.CDS.364

4. Farnesyltranstransferase (Trans, Trans, Cis-Geranylgeranyl Diphosphate-Generating), EC 2.5.1.-
   Farnesyl diphosphate + Isopentenyl diphosphate => Diphosphate + trans,trans,cis-Geranylgeranyl diphosphate  (cytosol)
   Genes: g.26547.CDS.1604

Subsystem: Cholesterol metabolism